Organism: Saccharomyces cerevisiae
Category: Metabolic

Steps:
1. Hydrogen Ion + Glycerone phosphate + NADPH => NADP + Glycerol 3-phosphate
2. (2E)-Hexadecenoyl-CoA + Glycerol 3-phosphate => Coenzyme A + 1-palmitoylglycerol 3-phosphate; catalyst: Glycerol-3-phosphate O-acyltransferase (GPT2, SCT1)
3. Palmityl-CoA + 1-palmitoylglycerol 3-phosphate => Coenzyme A + PA(14:0/16:1(11Z)); catalyst: oleoyl-CoA: lysophosphatidate acyltransferase (LOA1, ALE1, TGL4, SLC1, TGL5)
4. Transport: PA(14:0/16:1(11Z)) [Mitochondrial Outer Membrane] => PA(14:0/16:1(11Z)) [Inner Membrane]; transporter: Ups1/Mdm35p heterodimer (UPS1, MDM35)
5. Transport: PA(14:0/16:1(11Z)) [Endoplasmic Reticulum] => PA(14:0/16:1(11Z)) [Mitochondrial Outer Membrane]; transporter: ERMES COMPLEX (MMM1, MDM12, MDM10, MDM34)
6. PA(14:0/16:1(11Z)) + Cytidine triphosphate + Hydrogen Ion => CDP-DG(14:0/16:1(11Z)) + Pyrophosphate; catalyst: Phosphatidate cytidylyltransferase (CDS1, TAM41); EC 2.7.7.41
7. CDP-DG(14:0/16:1(11Z)) + Glycerol 3-phosphate => Cytidine monophosphate + Hydrogen Ion + PGP(14:0/16:1(11Z)); catalyst: CDP-diacylglycerol--glycerol-3-phosphate 3-phosphatidyltransferase (PGS1); EC 2.7.8.5
8. Water + PGP(14:0/16:1(11Z)) => PG(14:0/16:1(11Z)) + Phosphate; catalyst: Phosphatidylglycerophosphatase GEP4, mitochondrial (GEP4); EC 3.1.3.27
9. PG(14:0/16:1(11Z)) + CDP-DG(16:1(11Z)/20:0) => Cytidine monophosphate + CL(14:0/16:1(11Z)/16:1(11Z)/20:0) + Hydrogen Ion; catalyst: Cardiolipin synthase (CMP-forming) (CRD1); EC 2.7.8.41
10. CL(14:0/16:1(11Z)/16:1(11Z)/20:0) => CL(14:0/16:1(11Z)/16:1(11Z)/20:0) (the change is not specified)
11. CL(14:0/16:1(11Z)/16:1(11Z)/20:0) => 1-MLCL(0:0/16:0/16:0/16:0); catalyst: lipase Cldp1 (CENPK1137D_3078)
12. 1-MLCL(0:0/16:0/16:0/16:0) => 2-MLCL(16:0/16:0/16:0/0:0)
13. 2-MLCL(16:0/16:0/16:0/0:0) => 2-MLCL(16:0/16:0/16:0/0:0) (the change is not specified)
14. 2-MLCL(16:0/16:0/16:0/0:0) => CL(14:0/16:1(11Z)/16:1(11Z)/20:0); catalyst: transacylase Taz1p (CENPK1137D_1833)

Proteins:
Glycerol-3-phosphate O-acyltransferase 2 (GPT2, P36148); Glycerol-3-phosphate O-acyltransferase 1 (SCT1, P32784); acyl-CoA:lyso-phospholipid acyltransferase (ALE1, Q08548); Probable 1-acyl-sn-glycerol-3-phosphate acyltransferase (SLC1, P33333); Lipase 4 (TGL4, P36165); Lysophosphatidic acid:oleoyl-CoA acyltransferase 1 (LOA1, Q06508); Lipase 5 (TGL5, Q12043); CDP-diacylglycerol--glycerol-3-phosphate 3-phosphatidyltransferase (PGS1, P25578); Phosphatidate cytidylyltransferase, mitochondrial (TAM41, P53230); Phosphatidylglycerophosphatase GEP4, mitochondrial (GEP4, P38812); Protein UPS1, mitochondrial (UPS1, Q05776); Mitochondrial distribution and morphology protein 34 (MDM34, P53083); Phosphatidate cytidylyltransferase (CDS1, P38221); Mitochondrial distribution and morphology protein 35 (MDM35, O60200); Maintenance of mitochondrial morphology protein 1 (MMM1, P41800); Mitochondrial distribution and morphology protein 10 (MDM10, P18409); Mitochondrial distribution and morphology protein 12 (MDM12, Q92328); Cardiolipin synthase (CMP-forming) (CRD1, Q07560); lipase Cldp1 (CENPK1137D_3078, N1P9W4); transacylase Taz1p (CENPK1137D_1833, N1NWI7)

Metabolites:
(2E)-Hexadecenoyl-CoA; 1-MLCL(0:0/16:0/16:0/16:0); 1-palmitoylglycerol 3-phosphate; 2-MLCL(16:0/16:0/16:0/0:0); CDP-DG(14:0/16:1(11Z)); CDP-DG(16:1(11Z)/20:0); CL(14:0/16:1(11Z)/16:1(11Z)/20:0); Coenzyme A; Cytidine monophosphate; Cytidine triphosphate; Glycerol 3-phosphate; Glycerone phosphate; Hydrogen Ion; NADP; NADPH; PA(14:0/16:1(11Z)); PG(14:0/16:1(11Z)); PGP(14:0/16:1(11Z)); Palmityl-CoA; Phosphate; Pyrophosphate; Water

Description:
The biosynthesis of cardiolipin (CL) begins in the endoplasmic reticulum. Glycerone phosphate interacts with an NADPH resulting in the release of NADP and glycerol 3-phosphate. Glycerol 3-phosphate reacts with glycerol-3-phosphate O-acyltransferase resulting in the release of 1-acyl-sn-glycerol 3-phosphate (lysophosphatidic acid or LysoPA). The resulting compound reacts with an acyl-CoA via lysophosphatidate acyltransferase, resulting in the release of a phosphatidic acid (PA or 1,2-diacyl-sn-glycerol 3-phosphate). Phosphatidic acid is transported to the mitochondrial outer membrane. Once in, it gets transported into the mitochondrial inner membrane. The phosphatidic acid reacts with cytidine triphosphate through a phosphatidate cytidyltransferase resulting in the release of a CDP-diacylglycerol (CDP-DG). The resulting compound reacts with a glycerol 3-phosphate through a CDP-diacylglycerol-glycerol-3-phosphate 3-phosphatidyltransferase resulting in the release of cytidine monophosphate and phosphatidylglycerophosphate (PGP). PGP reacts with phosphatidylglycerophosphatase GEP4 resulting in the release of phosphatidylglycerol (PG). PG reacts with a CDP-DG through a cardiolipin synthase resulting in the release of CL and cytidine monophosphate. Cardiolipin remodelling begins with the removal of an acyl chain to form 1-monolysocardiolipin (1-MLCL) via the lipase Cld1p. This is followed by the enzyme Taz1p transferring an acyl chain from a phospholipid (e.g. phosphatidylcholine) to reform cardiolipin.

Pathway: Cardiolipin Biosynthesis CL(14:0/16:1(11Z)/16:1(11Z)/20:0) (SMP0008207, PW009065)